# Phenylalanine, tyrosine and tryptophan biosynthesis - Peribacillus sp. S4
KEGG pathway pers00400
Organism: Peribacillus sp. S4 (Prokaryotes > Bacteria > Bacilli > Peribacillus)
Genes are placed on KEGG's reference pathway by orthology. The organism may not use every step.
Only part of this genome's gene assignments is listed here.
Class: Metabolism > Amino acid metabolism

Shikimate pathway, phosphoenolpyruvate + erythrose-4P => chorismate (module M00022, complete in this genome)
1. Phosphoenolpyruvate + D-Erythrose 4-phosphate => 2-Dehydro-3-deoxy-D-arabino-heptonate 7-phosphate. Reaction R01826.
2. 2-Dehydro-3-deoxy-D-arabino-heptonate 7-phosphate => 3-Dehydroquinate. 2-Dehydro-3-deoxy-D-arabino-heptonate 7-phosphate <=> 3-Dehydroquinate + Orthophosphate (R03083, EC 4.2.3.4). Catalysed by 3-dehydroquinate synthase: aroB (ACJ9PY_16540).
3. 3-Dehydroquinate <=> 3-Dehydroshikimate. 3-Dehydroquinate <=> 3-Dehydroshikimate + H2O (R03084, EC 4.2.1.10). Catalysed by 3-dehydroquinate dehydratase I: aroD (ACJ9PY_02155); 3-dehydroquinate dehydratase II: aroQ (ACJ9PY_17345).
4. 3-Dehydroshikimate <=> Shikimate. Shikimate + NADP+ <=> 3-Dehydroshikimate + NADPH + H+ (R02413, EC 1.1.1.25). Catalysed by shikimate dehydrogenase: aroE (ACJ9PY_17950).
5. Shikimate => Shikimate 3-phosphate. Reaction R02412.
6. Shikimate 3-phosphate <=> 5-O-(1-Carboxyvinyl)-3-phosphoshikimate. Phosphoenolpyruvate + Shikimate 3-phosphate <=> Orthophosphate + 5-O-(1-Carboxyvinyl)-3-phosphoshikimate (R03460, EC 2.5.1.19). Catalysed by 3-phosphoshikimate 1-carboxyvinyltransferase: aroA (ACJ9PY_16520).
7. 5-O-(1-Carboxyvinyl)-3-phosphoshikimate => Chorismate. 5-O-(1-Carboxyvinyl)-3-phosphoshikimate <=> Chorismate + Orthophosphate (R01714, EC 4.2.3.5). Catalysed by chorismate synthase: aroC (ACJ9PY_16545).

Tryptophan biosynthesis, chorismate => tryptophan (module M00023, complete in this genome)
1. Chorismate => Anthranilate. Chorismate + Ammonia <=> Anthranilate + Pyruvate + H2O (R00985, EC 4.1.3.27). Catalysed by anthranilate synthase component I: trpE (ACJ9PY_07495). Alternatively: Chorismate + L-Glutamine <=> Anthranilate + Pyruvate + L-Glutamate (R00986, EC 4.1.3.27). Catalysed by anthranilate synthase component I: trpE.
2. Anthranilate <=> N-(5-Phospho-D-ribosyl)anthranilate. Reaction R01073.
3. N-(5-Phospho-D-ribosyl)anthranilate <=> 1-(2-Carboxyphenylamino)-1-deoxy-D-ribulose 5-phosphate. Reaction R03509.
4. 1-(2-Carboxyphenylamino)-1-deoxy-D-ribulose 5-phosphate <=> Indoleglycerol phosphate. Reaction R03508.
5. Indoleglycerol phosphate <=> L-Tryptophan. L-Serine + Indoleglycerol phosphate <=> L-Tryptophan + D-Glyceraldehyde 3-phosphate + H2O (R02722, EC 4.2.1.20). Catalysed by tryptophan synthase alpha chain: trpA (ACJ9PY_07525).

Phenylalanine biosynthesis, chorismate => phenylpyruvate => phenylalanine (module M00024, partly present)
1. Chorismate <=> Prephenate (R01715, EC 5.4.99.5). Catalysed by chorismate mutase: aroH (ACJ9PY_16535).
2. Prephenate => Phenylpyruvate. Prephenate <=> Phenylpyruvate + H2O + CO2 (R01373, EC 4.2.1.51). Catalysed by prephenate dehydratase: pheA (ACJ9PY_18615).
3. Phenylpyruvate <=> L-Phenylalanine. L-Phenylalanine + 2-Oxoglutarate <=> Phenylpyruvate + L-Glutamate (R00694, EC 2.6.1.9). Catalysed by histidinol-phosphate aminotransferase: hisC (ACJ9PY_05505), hisC (ACJ9PY_16530).

Further reactions
- 3-(4-Hydroxyphenyl)pyruvate <=> L-Tyrosine. L-Tyrosine + 2-Oxoglutarate <=> 3-(4-Hydroxyphenyl)pyruvate + L-Glutamate (R00734, EC 2.6.1.9). Catalysed by histidinol-phosphate aminotransferase: hisC.
- L-Arogenate => L-Phenylalanine. L-Arogenate <=> L-Phenylalanine + H2O + CO2 (R00691, EC 4.2.1.51). Catalysed by prephenate dehydratase: pheA.
- Indoleglycerol phosphate <=> Indole. Indoleglycerol phosphate <=> Indole + D-Glyceraldehyde 3-phosphate (R02340, EC 4.2.1.20). Catalysed by tryptophan synthase alpha chain: trpA.
- Indole => L-Tryptophan. L-Serine + Indole <=> L-Tryptophan + H2O (R00674, EC 4.2.1.20). Catalysed by tryptophan synthase alpha chain: trpA.
- L-Phenylalanine => Phenylpyruvate. L-Phenylalanine + H2O + Oxygen <=> Phenylpyruvate + Ammonia + Hydrogen peroxide (R00689, EC 1.4.3.2). Catalysed by L-amino-acid oxidase: ACJ9PY_11530.
- L-Tyrosine => 3-(4-Hydroxyphenyl)pyruvate. L-Tyrosine + H2O + Oxygen <=> 3-(4-Hydroxyphenyl)pyruvate + Ammonia + Hydrogen peroxide (R00729, EC 1.4.3.2). Catalysed by L-amino-acid oxidase: ACJ9PY_11530.

Modules complete in this genome
- Shikimate pathway, phosphoenolpyruvate + erythrose-4P => chorismate (M00022)
- Tryptophan biosynthesis, chorismate => tryptophan (M00023)
